Folate biosynthesis in Leptospira interrogans serovar Canicola
Subsystem of 211880.31 (emmamglass/PATHGENN), a genome-scale metabolic model of Leptospira interrogans serovar Canicola. It holds 15 reactions and 13 genes.
The model file names no subsystems; reactions are grouped by the subsystem or pathway that their identifiers have in BiGG, VMH, KEGG or MetaCyc, so a group may be only a fragment of its pathway.
Identifiers like lil:LA_4255 are KEGG genes, often of other species, which seem to stand in for this genome's matching genes.

1. Gtp 8,9-Hydrolase (rxn00302_c), EC 3.5.4.16
   GTP + H2O → Formamidopyrimidine nucleoside triphosphate + H+  (cytosol)
   Genes: lil:LA_4255

2. Formamidopyrimidine Nucleoside Triphosphate Amidohydrolase (rxn03419_c), EC 3.5.4.16
   H2O + Formamidopyrimidine nucleoside triphosphate ⇌ Formate + 2,5-Diaminopyrimidine nucleoside triphosphate + H+  (cytosol)
   Genes: lil:LA_4255

3. 2,5-Diaminopyrimidine Nucleoside Triphosphate Mutase (rxn03421_c), EC 3.5.4.16
   2,5-Diaminopyrimidine nucleoside triphosphate ⇌ 2,5-Diamino-6-(5'-triphosphoryl-3',4'-trihydroxy-2'-oxopentyl)- amino-4-oxopyrimidine  (cytosol)
   Genes: lil:LA_4255

4. 2-Amino-4-Hydroxy-6-(Erythro-1,2,3-Trihydroxypropyl) Dihydropteridine Triphosphate Hydrolase (rxn03174_c), EC 3.5.4.16
   2,5-Diamino-6-(5'-triphosphoryl-3',4'-trihydroxy-2'-oxopentyl)- amino-4-oxopyrimidine → 7,8-Dihydroneopterin 3'-triphosphate + H2O  (cytosol)
   Genes: lil:LA_4255

5. 2-Amino-4-Hydroxy-6-(Erythro-1,2,3-Trihydroxypropyl) Dihydropteridine Triphosphate Phosphohydrolase (Alkaline Optimum) (rxn03167_c), EC 3.1.3.1
   3 H2O + 7,8-Dihydroneopterin 3'-triphosphate → Dihydroneopterin + 3 Phosphate + 2 H+  (cytosol)
   Genes: llm:llmg_1854 or lil:LA_4246

6. 2-Amino-4-Hydroxy-6-(Erythro-1,2,3-Trihydroxypropyl) Dihydropteridine Triphosphate Lyase (rxn02986_c), EC 4.2.3.12
   7,8-Dihydroneopterin 3'-triphosphate ⇌ 6-Pyruvoyltetrahydropterin + Triphosphate  (cytosol)
   Genes: lil:LA_2749 or lil:LA_0332

7. 7,8-Dihydroneopterin 3'-Triphosphate Acetaldehyde-Lyase (6-Carboxy-5,6,7,8-Tetrahydropterin And Triphosphate-Forming) (rxn16806_c), EC 4.1.2.50
   H2O + 7,8-Dihydroneopterin 3'-triphosphate ⇌ 2-amino-4-oxo-3,4,5,6,7,8-hexahydropteridine-6-carboxylate + H+ + Acetaldehyde + Triphosphate  (cytosol)
   Genes: lil:LA_2749 or lil:LA_0332

8. 2-amino-4-hydroxy-6-hydroxymethyldihydropteridine diphosphokinase (rxn30396_c), EC 2.7.6.3
   6-hydroxymethyl dihydropterin + ATP ⇌ 2-Amino-4-hydroxy-6-hydroxymethyl-7-8-dihydropteridinediphosphate + AMP + 2 H+  (cytosol)
   Genes: csy:CENSYa_2006 or lil:LA_3959

9. (2-amino-4-hydroxy-7,8-dihydropteridin-6-yl)methyl-diphosphate:4-aminobenzoate 2-amino-4-hydroxydihydropteridine-6-methenyltransferase (rxn30380_c), EC 2.5.1.15
   ABEE + 2-Amino-4-hydroxy-6-hydroxymethyl-7-8-dihydropteridinediphosphate → PPi + Dihydropteroate  (cytosol)
   Genes: lil:LA_0057

10. 7,8-dihydrofolate synthetase (rxn19488_c), EC 6.3.2.12, 6.3.2.17
   Dihydropteroate + ATP + L-Glutamate → Dihydrofolate + ADP + Phosphate + H+  (cytosol)
   Genes: lic:LIC_12950

11. 2-Amino-4-hydroxy-6-hydroxymethyl-7,8-dihydropteridine:4- (rxn30369_c), EC 2.5.1.15
   ABEE + 6-hydroxymethyl dihydropterin ⇌ H2O + Dihydropteroate  (cytosol)
   Genes: lil:LA_0057

12. Molybdenum Cofactor Biosynthesis Protein 1 (rxn24829_c), EC 4.1.99.18
   H2O + GTP → 8-amino-2,12,12-trihydroxy-4,4a,5a,6,9,10,11,11a,12,12a-decahydro-[1,3,2]dioxaphosphinino[4',5':5,6]pyrano[3,2-g]pteridine 2-oxide + PPi + H+  (cytosol)
   Genes: hcv:FTV88_2809 or bsto:C0V70_17775

13. 7-carboxy-7-carbaguanine:ammonia ligase (ADP-forming) (rxn16824_c), EC 6.3.4.20
   2-amino-4-oxo-4,7-dihydro-3H-pyrrolo[2,3-d]pyrimidine-5-carboxylate + ATP + NH3 → 7-Cyano-7-deazaguanine + H2O + ADP + Phosphate + H+  (cytosol)
   Genes: lil:LA_0333

14. Aminodeoxychorismate Synthase (rxn20499_c), EC 2.6.1.85
   L-Glutamine + Chorismate ⇌ ADC + L-Glutamate  (cytosol)
   Genes: lil:LA_0110

15. Aminodeoxychorismate Lyase (rxn19071_c), EC 4.1.3.38
   ADC → Pyruvate + H+ + ABEE  (cytosol)
   Genes: lil:LA_0110